Pathway: Ether lipid metabolism - Salmonella enterica subsp. enterica serovar Bovismorbificans
KEGG pathway senb00565
Organism: Salmonella enterica subsp. enterica serovar Bovismorbificans (Prokaryotes > Bacteria > Enterobacteria > Salmonella)
Derived from the reference map by orthology, which does not show that the pathway is active here.
Class: Metabolism > Lipid metabolism

Reactions:
* O-1-Alk-1-enyl-2-acyl-sn-glycero-3-phosphoethanolamine => 1-(1-Alkenyl)-sn-glycero-3-phosphoethanolamine. O-1-Alk-1-enyl-2-acyl-sn-glycero-3-phosphoethanolamine + H2O <=> 1-(1-Alkenyl)-sn-glycero-3-phosphoethanolamine + Carboxylate (R07379, EC 3.1.1.4). Catalysed by phospholipase A1/A2: BN855_40280.
* 1-Radyl-2-acyl-sn-glycero-3-phosphocholine => 1-Organyl-2-lyso-sn-glycero-3-phosphocholine. 1-Radyl-2-acyl-sn-glycero-3-phosphocholine + H2O <=> 1-Organyl-2-lyso-sn-glycero-3-phosphocholine + Carboxylate (R07387, EC 3.1.1.4). Catalysed by phospholipase A1/A2: BN855_40280.
